# Cardiolipin synthase (CMP-forming) (CRD1, UniProt Q07560) (part 70 of 75)

Organism: Saccharomyces cerevisiae S288C

## Reactions catalysed
PG(14:1(11Z)/15:0) + CDP-DG(15:0/26:1(9Z)) => CL(14:1(11Z)/15:0/15:0/26:1(9Z)) + Cytidine monophosphate + Hydrogen Ion
PG(14:1(11Z)/15:0) + CDP-DG(15:0/28:0) => CL(14:1(11Z)/15:0/15:0/28:0) + Cytidine monophosphate + Hydrogen Ion
PG(14:1(11Z)/15:0) + CDP-DG(15:0/28:1(11Z)) => CL(14:1(11Z)/15:0/15:0/28:1(11Z)) + Cytidine monophosphate + Hydrogen Ion
PG(14:1(11Z)/15:0) + CDP-DG(15:0/28:1(9Z)) => CL(14:1(11Z)/15:0/15:0/28:1(9Z)) + Cytidine monophosphate + Hydrogen Ion
PG(14:1(11Z)/15:0) + CDP-DG(15:1(11Z)/16:0) => CL(14:1(11Z)/15:0/15:1(11Z)/16:0) + Cytidine monophosphate + Hydrogen Ion
PG(14:1(11Z)/15:0) + CDP-DG(15:1(11Z)/16:1(11Z)) => CL(14:1(11Z)/15:0/15:1(11Z)/16:1(11Z)) + Cytidine monophosphate + Hydrogen Ion
PG(14:1(11Z)/15:0) + CDP-DG(15:1(11Z)/16:1(9Z)) => CL(14:1(11Z)/15:0/15:1(11Z)/16:1(9Z)) + Cytidine monophosphate + Hydrogen Ion
PG(14:1(11Z)/15:0) + CDP-DG(15:1(11Z)/18:0) => CL(14:1(11Z)/15:0/15:1(11Z)/18:0) + Cytidine monophosphate + Hydrogen Ion
PG(14:1(11Z)/15:0) + CDP-DG(15:1(11Z)/18:1(11Z)) => CL(14:1(11Z)/15:0/15:1(11Z)/18:1(11Z)) + Cytidine monophosphate + Hydrogen Ion
PG(14:1(11Z)/15:0) + CDP-DG(15:1(11Z)/18:1(9Z)) => CL(14:1(11Z)/15:0/15:1(11Z)/18:1(9Z)) + Cytidine monophosphate + Hydrogen Ion
PG(14:1(11Z)/15:0) + CDP-DG(15:1(11Z)/20:0) => CL(14:1(11Z)/15:0/15:1(11Z)/20:0) + Cytidine monophosphate + Hydrogen Ion
PG(14:1(11Z)/15:0) + CDP-DG(15:1(11Z)/20:1(11Z)) => CL(14:1(11Z)/15:0/15:1(11Z)/20:1(11Z)) + Cytidine monophosphate + Hydrogen Ion
PG(14:1(11Z)/15:0) + CDP-DG(15:1(11Z)/20:1(13Z)) => CL(14:1(11Z)/15:0/15:1(11Z)/20:1(13Z)) + Cytidine monophosphate + Hydrogen Ion
PG(14:1(11Z)/15:0) + CDP-DG(15:1(11Z)/22:0) => CL(14:1(11Z)/15:0/15:1(11Z)/22:0) + Cytidine monophosphate + Hydrogen Ion
PG(14:1(11Z)/15:0) + CDP-DG(15:1(11Z)/22:1(11Z)) => CL(14:1(11Z)/15:0/15:1(11Z)/22:1(11Z)) + Cytidine monophosphate + Hydrogen Ion
PG(14:1(11Z)/15:0) + CDP-DG(15:1(11Z)/22:1(9Z)) => CL(14:1(11Z)/15:0/15:1(11Z)/22:1(9Z)) + Cytidine monophosphate + Hydrogen Ion
PG(14:1(11Z)/15:0) + CDP-DG(15:1(11Z)/24:0) => CL(14:1(11Z)/15:0/15:1(11Z)/24:0) + Cytidine monophosphate + Hydrogen Ion
PG(14:1(11Z)/15:0) + CDP-DG(15:1(11Z)/24:1(11Z)) => CL(14:1(11Z)/15:0/15:1(11Z)/24:1(11Z)) + Cytidine monophosphate + Hydrogen Ion
PG(14:1(11Z)/15:0) + CDP-DG(15:1(11Z)/24:1(9Z)) => CL(14:1(11Z)/15:0/15:1(11Z)/24:1(9Z)) + Cytidine monophosphate + Hydrogen Ion
PG(14:1(11Z)/15:0) + CDP-DG(15:1(11Z)/26:0) => CL(14:1(11Z)/15:0/15:1(11Z)/26:0) + Cytidine monophosphate + Hydrogen Ion
PG(14:1(11Z)/15:0) + CDP-DG(15:1(11Z)/26:1(11Z)) => CL(14:1(11Z)/15:0/15:1(11Z)/26:1(11Z)) + Cytidine monophosphate + Hydrogen Ion
PG(14:1(11Z)/15:0) + CDP-DG(15:1(11Z)/26:1(9Z)) => CL(14:1(11Z)/15:0/15:1(11Z)/26:1(9Z)) + Cytidine monophosphate + Hydrogen Ion
PG(14:1(11Z)/15:0) + CDP-DG(15:1(11Z)/28:0) => CL(14:1(11Z)/15:0/15:1(11Z)/28:0) + Cytidine monophosphate + Hydrogen Ion
PG(14:1(11Z)/15:0) + CDP-DG(15:1(11Z)/28:1(11Z)) => CL(14:1(11Z)/15:0/15:1(11Z)/28:1(11Z)) + Cytidine monophosphate + Hydrogen Ion
PG(14:1(11Z)/15:0) + CDP-DG(15:1(11Z)/28:1(9Z)) => CL(14:1(11Z)/15:0/15:1(11Z)/28:1(9Z)) + Cytidine monophosphate + Hydrogen Ion
PG(14:1(11Z)/15:0) + CDP-DG(15:1(9Z)/16:0) => CL(14:1(11Z)/15:0/15:1(9Z)/16:0) + Cytidine monophosphate + Hydrogen Ion
PG(14:1(11Z)/15:0) + CDP-DG(15:1(9Z)/16:1(11Z)) => CL(14:1(11Z)/15:0/15:1(9Z)/16:1(11Z)) + Cytidine monophosphate + Hydrogen Ion
PG(14:1(11Z)/15:0) + CDP-DG(15:1(9Z)/16:1(9Z)) => CL(14:1(11Z)/15:0/15:1(9Z)/16:1(9Z)) + Cytidine monophosphate + Hydrogen Ion
PG(14:1(11Z)/15:0) + CDP-DG(15:1(9Z)/18:0) => CL(14:1(11Z)/15:0/15:1(9Z)/18:0) + Cytidine monophosphate + Hydrogen Ion
PG(14:1(11Z)/15:0) + CDP-DG(15:1(9Z)/18:1(11Z)) => CL(14:1(11Z)/15:0/15:1(9Z)/18:1(11Z)) + Cytidine monophosphate + Hydrogen Ion
PG(14:1(11Z)/15:0) + CDP-DG(15:1(9Z)/18:1(9Z)) => CL(14:1(11Z)/15:0/15:1(9Z)/18:1(9Z)) + Cytidine monophosphate + Hydrogen Ion
PG(14:1(11Z)/15:0) + CDP-DG(15:1(9Z)/20:0) => CL(14:1(11Z)/15:0/15:1(9Z)/20:0) + Cytidine monophosphate + Hydrogen Ion
PG(14:1(11Z)/15:0) + CDP-DG(15:1(9Z)/20:1(11Z)) => CL(14:1(11Z)/15:0/15:1(9Z)/20:1(11Z)) + Cytidine monophosphate + Hydrogen Ion
PG(14:1(11Z)/15:0) + CDP-DG(15:1(9Z)/20:1(13Z)) => CL(14:1(11Z)/15:0/15:1(9Z)/20:1(13Z)) + Cytidine monophosphate + Hydrogen Ion
PG(14:1(11Z)/15:0) + CDP-DG(15:1(9Z)/22:0) => CL(14:1(11Z)/15:0/15:1(9Z)/22:0) + Cytidine monophosphate + Hydrogen Ion
PG(14:1(11Z)/15:0) + CDP-DG(15:1(9Z)/22:1(11Z)) => CL(14:1(11Z)/15:0/15:1(9Z)/22:1(11Z)) + Cytidine monophosphate + Hydrogen Ion
PG(14:1(11Z)/15:0) + CDP-DG(15:1(9Z)/22:1(9Z)) => CL(14:1(11Z)/15:0/15:1(9Z)/22:1(9Z)) + Cytidine monophosphate + Hydrogen Ion
PG(14:1(11Z)/15:0) + CDP-DG(15:1(9Z)/24:0) => CL(14:1(11Z)/15:0/15:1(9Z)/24:0) + Cytidine monophosphate + Hydrogen Ion
PG(14:1(11Z)/15:0) + CDP-DG(15:1(9Z)/24:1(11Z)) => CL(14:1(11Z)/15:0/15:1(9Z)/24:1(11Z)) + Cytidine monophosphate + Hydrogen Ion
PG(14:1(11Z)/15:0) + CDP-DG(15:1(9Z)/24:1(9Z)) => CL(14:1(11Z)/15:0/15:1(9Z)/24:1(9Z)) + Cytidine monophosphate + Hydrogen Ion
PG(14:1(11Z)/15:0) + CDP-DG(15:1(9Z)/26:0) => CL(14:1(11Z)/15:0/15:1(9Z)/26:0) + Cytidine monophosphate + Hydrogen Ion
PG(14:1(11Z)/15:0) + CDP-DG(15:1(9Z)/26:1(11Z)) => CL(14:1(11Z)/15:0/15:1(9Z)/26:1(11Z)) + Cytidine monophosphate + Hydrogen Ion
PG(14:1(11Z)/15:0) + CDP-DG(15:1(9Z)/26:1(9Z)) => CL(14:1(11Z)/15:0/15:1(9Z)/26:1(9Z)) + Cytidine monophosphate + Hydrogen Ion
PG(14:1(11Z)/15:0) + CDP-DG(15:1(9Z)/28:0) => CL(14:1(11Z)/15:0/15:1(9Z)/28:0) + Cytidine monophosphate + Hydrogen Ion
PG(14:1(11Z)/15:0) + CDP-DG(15:1(9Z)/28:1(11Z)) => CL(14:1(11Z)/15:0/15:1(9Z)/28:1(11Z)) + Cytidine monophosphate + Hydrogen Ion
PG(14:1(11Z)/15:0) + CDP-DG(15:1(9Z)/28:1(9Z)) => CL(14:1(11Z)/15:0/15:1(9Z)/28:1(9Z)) + Cytidine monophosphate + Hydrogen Ion
PG(14:1(11Z)/15:0) + CDP-DG(16:0/23:1(11Z)) => CL(14:1(11Z)/15:0/16:0/23:1(11Z)) + Cytidine monophosphate + Hydrogen Ion
PG(14:1(11Z)/15:0) + CDP-DG(16:0/23:1(9Z)) => CL(14:1(11Z)/15:0/16:0/23:1(9Z)) + Cytidine monophosphate + Hydrogen Ion
PG(14:1(11Z)/15:0) + CDP-DG(16:0/25:0) => CL(14:1(11Z)/15:0/16:0/25:0) + Cytidine monophosphate + Hydrogen Ion
PG(14:1(11Z)/15:0) + CDP-DG(16:0/25:1(11Z)) => CL(14:1(11Z)/15:0/16:0/25:1(11Z)) + Cytidine monophosphate + Hydrogen Ion
PG(14:1(11Z)/15:0) + CDP-DG(16:0/25:1(9Z)) => CL(14:1(11Z)/15:0/16:0/25:1(9Z)) + Cytidine monophosphate + Hydrogen Ion
PG(14:1(11Z)/15:0) + CDP-DG(16:0/27:0) => CL(14:1(11Z)/15:0/16:0/27:0) + Cytidine monophosphate + Hydrogen Ion
PG(14:1(11Z)/15:0) + CDP-DG(16:0/27:1(11Z)) => CL(14:1(11Z)/15:0/16:0/27:1(11Z)) + Cytidine monophosphate + Hydrogen Ion
PG(14:1(11Z)/15:0) + CDP-DG(16:0/27:1(9Z)) => CL(14:1(11Z)/15:0/16:0/27:1(9Z)) + Cytidine monophosphate + Hydrogen Ion
PG(14:1(11Z)/15:0) + CDP-DG(16:1(11Z)/23:1(11Z)) => CL(14:1(11Z)/15:0/16:1(11Z)/23:1(11Z)) + Cytidine monophosphate + Hydrogen Ion
PG(14:1(11Z)/15:0) + CDP-DG(16:1(11Z)/23:1(9Z)) => CL(14:1(11Z)/15:0/16:1(11Z)/23:1(9Z)) + Cytidine monophosphate + Hydrogen Ion
PG(14:1(11Z)/15:0) + CDP-DG(16:1(11Z)/25:0) => CL(14:1(11Z)/15:0/16:1(11Z)/25:0) + Cytidine monophosphate + Hydrogen Ion
PG(14:1(11Z)/15:0) + CDP-DG(16:1(11Z)/25:1(11Z)) => CL(14:1(11Z)/15:0/16:1(11Z)/25:1(11Z)) + Cytidine monophosphate + Hydrogen Ion
PG(14:1(11Z)/15:0) + CDP-DG(16:1(11Z)/25:1(9Z)) => CL(14:1(11Z)/15:0/16:1(11Z)/25:1(9Z)) + Cytidine monophosphate + Hydrogen Ion
PG(14:1(11Z)/15:0) + CDP-DG(16:1(11Z)/27:0) => CL(14:1(11Z)/15:0/16:1(11Z)/27:0) + Cytidine monophosphate + Hydrogen Ion
PG(14:1(11Z)/15:0) + CDP-DG(16:1(11Z)/27:1(11Z)) => CL(14:1(11Z)/15:0/16:1(11Z)/27:1(11Z)) + Cytidine monophosphate + Hydrogen Ion
PG(14:1(11Z)/15:0) + CDP-DG(16:1(11Z)/27:1(9Z)) => CL(14:1(11Z)/15:0/16:1(11Z)/27:1(9Z)) + Cytidine monophosphate + Hydrogen Ion
PG(14:1(11Z)/15:0) + CDP-DG(16:1(9Z)/23:1(11Z)) => CL(14:1(11Z)/15:0/16:1(9Z)/23:1(11Z)) + Cytidine monophosphate + Hydrogen Ion
PG(14:1(11Z)/15:0) + CDP-DG(16:1(9Z)/23:1(9Z)) => CL(14:1(11Z)/15:0/16:1(9Z)/23:1(9Z)) + Cytidine monophosphate + Hydrogen Ion
PG(14:1(11Z)/15:0) + CDP-DG(16:1(9Z)/25:0) => CL(14:1(11Z)/15:0/16:1(9Z)/25:0) + Cytidine monophosphate + Hydrogen Ion
PG(14:1(11Z)/15:0) + CDP-DG(16:1(9Z)/25:1(11Z)) => CL(14:1(11Z)/15:0/16:1(9Z)/25:1(11Z)) + Cytidine monophosphate + Hydrogen Ion
PG(14:1(11Z)/15:0) + CDP-DG(16:1(9Z)/25:1(9Z)) => CL(14:1(11Z)/15:0/16:1(9Z)/25:1(9Z)) + Cytidine monophosphate + Hydrogen Ion
PG(14:1(11Z)/15:0) + CDP-DG(16:1(9Z)/27:0) => CL(14:1(11Z)/15:0/16:1(9Z)/27:0) + Cytidine monophosphate + Hydrogen Ion
PG(14:1(11Z)/15:0) + CDP-DG(16:1(9Z)/27:1(11Z)) => CL(14:1(11Z)/15:0/16:1(9Z)/27:1(11Z)) + Cytidine monophosphate + Hydrogen Ion
PG(14:1(11Z)/15:0) + CDP-DG(16:1(9Z)/27:1(9Z)) => CL(14:1(11Z)/15:0/16:1(9Z)/27:1(9Z)) + Cytidine monophosphate + Hydrogen Ion
PG(14:1(11Z)/15:0) + CDP-DG(18:0/23:1(11Z)) => CL(14:1(11Z)/15:0/18:0/23:1(11Z)) + Cytidine monophosphate + Hydrogen Ion
PG(14:1(11Z)/15:0) + CDP-DG(18:0/23:1(9Z)) => CL(14:1(11Z)/15:0/18:0/23:1(9Z)) + Cytidine monophosphate + Hydrogen Ion
PG(14:1(11Z)/15:0) + CDP-DG(18:0/25:0) => CL(14:1(11Z)/15:0/18:0/25:0) + Cytidine monophosphate + Hydrogen Ion
PG(14:1(11Z)/15:0) + CDP-DG(18:0/25:1(11Z)) => CL(14:1(11Z)/15:0/18:0/25:1(11Z)) + Cytidine monophosphate + Hydrogen Ion
PG(14:1(11Z)/15:0) + CDP-DG(18:0/25:1(9Z)) => CL(14:1(11Z)/15:0/18:0/25:1(9Z)) + Cytidine monophosphate + Hydrogen Ion
PG(14:1(11Z)/15:0) + CDP-DG(18:1(11Z)/23:1(11Z)) => CL(14:1(11Z)/15:0/18:1(11Z)/23:1(11Z)) + Cytidine monophosphate + Hydrogen Ion
PG(14:1(11Z)/15:0) + CDP-DG(18:1(11Z)/23:1(9Z)) => CL(14:1(11Z)/15:0/18:1(11Z)/23:1(9Z)) + Cytidine monophosphate + Hydrogen Ion
PG(14:1(11Z)/15:0) + CDP-DG(18:1(11Z)/25:0) => CL(14:1(11Z)/15:0/18:1(11Z)/25:0) + Cytidine monophosphate + Hydrogen Ion
PG(14:1(11Z)/15:0) + CDP-DG(18:1(11Z)/25:1(11Z)) => CL(14:1(11Z)/15:0/18:1(11Z)/25:1(11Z)) + Cytidine monophosphate + Hydrogen Ion
PG(14:1(11Z)/15:0) + CDP-DG(18:1(11Z)/25:1(9Z)) => CL(14:1(11Z)/15:0/18:1(11Z)/25:1(9Z)) + Cytidine monophosphate + Hydrogen Ion
PG(14:1(11Z)/15:0) + CDP-DG(18:1(9Z)/23:1(11Z)) => CL(14:1(11Z)/15:0/18:1(9Z)/23:1(11Z)) + Cytidine monophosphate + Hydrogen Ion
PG(14:1(11Z)/15:0) + CDP-DG(18:1(9Z)/23:1(9Z)) => CL(14:1(11Z)/15:0/18:1(9Z)/23:1(9Z)) + Cytidine monophosphate + Hydrogen Ion
PG(14:1(11Z)/15:0) + CDP-DG(18:1(9Z)/25:0) => CL(14:1(11Z)/15:0/18:1(9Z)/25:0) + Cytidine monophosphate + Hydrogen Ion
PG(14:1(11Z)/15:0) + CDP-DG(18:1(9Z)/25:1(11Z)) => CL(14:1(11Z)/15:0/18:1(9Z)/25:1(11Z)) + Cytidine monophosphate + Hydrogen Ion
PG(14:1(11Z)/15:0) + CDP-DG(18:1(9Z)/25:1(9Z)) => CL(14:1(11Z)/15:0/18:1(9Z)/25:1(9Z)) + Cytidine monophosphate + Hydrogen Ion
PG(14:1(11Z)/15:0) + CDP-DG(20:0/23:1(11Z)) => CL(14:1(11Z)/15:0/20:0/23:1(11Z)) + Cytidine monophosphate + Hydrogen Ion
PG(14:1(11Z)/15:0) + CDP-DG(20:0/23:1(9Z)) => CL(14:1(11Z)/15:0/20:0/23:1(9Z)) + Cytidine monophosphate + Hydrogen Ion
PG(14:1(11Z)/15:0) + CDP-DG(20:1(11Z)/23:1(11Z)) => CL(14:1(11Z)/15:0/20:1(11Z)/23:1(11Z)) + Cytidine monophosphate + Hydrogen Ion
PG(14:1(11Z)/15:0) + CDP-DG(20:1(11Z)/23:1(9Z)) => CL(14:1(11Z)/15:0/20:1(11Z)/23:1(9Z)) + Cytidine monophosphate + Hydrogen Ion
PG(14:1(11Z)/15:0) + CDP-DG(20:1(13Z)/23:1(11Z)) => CL(14:1(11Z)/15:0/20:1(13Z)/23:1(11Z)) + Cytidine monophosphate + Hydrogen Ion
PG(14:1(11Z)/15:0) + CDP-DG(20:1(13Z)/23:1(9Z)) => CL(14:1(11Z)/15:0/20:1(13Z)/23:1(9Z)) + Cytidine monophosphate + Hydrogen Ion
PG(14:1(11Z)/15:1(11Z)) + CDP-DG(15:1(11Z)/16:0) => CL(14:1(11Z)/15:1(11Z)/15:1(11Z)/16:0) + Cytidine monophosphate + Hydrogen Ion
PG(14:1(11Z)/15:1(11Z)) + CDP-DG(15:1(11Z)/16:1(11Z)) => CL(14:1(11Z)/15:1(11Z)/15:1(11Z)/16:1(11Z)) + Cytidine monophosphate + Hydrogen Ion
PG(14:1(11Z)/15:1(11Z)) + CDP-DG(15:1(11Z)/16:1(9Z)) => CL(14:1(11Z)/15:1(11Z)/15:1(11Z)/16:1(9Z)) + Cytidine monophosphate + Hydrogen Ion
PG(14:1(11Z)/15:1(11Z)) + CDP-DG(15:1(11Z)/18:0) => CL(14:1(11Z)/15:1(11Z)/15:1(11Z)/18:0) + Cytidine monophosphate + Hydrogen Ion
PG(14:1(11Z)/15:1(11Z)) + CDP-DG(15:1(11Z)/18:1(11Z)) => CL(14:1(11Z)/15:1(11Z)/15:1(11Z)/18:1(11Z)) + Cytidine monophosphate + Hydrogen Ion
PG(14:1(11Z)/15:1(11Z)) + CDP-DG(15:1(11Z)/18:1(9Z)) => CL(14:1(11Z)/15:1(11Z)/15:1(11Z)/18:1(9Z)) + Cytidine monophosphate + Hydrogen Ion
PG(14:1(11Z)/15:1(11Z)) + CDP-DG(15:1(11Z)/20:0) => CL(14:1(11Z)/15:1(11Z)/15:1(11Z)/20:0) + Cytidine monophosphate + Hydrogen Ion
PG(14:1(11Z)/15:1(11Z)) + CDP-DG(15:1(11Z)/20:1(11Z)) => CL(14:1(11Z)/15:1(11Z)/15:1(11Z)/20:1(11Z)) + Cytidine monophosphate + Hydrogen Ion
PG(14:1(11Z)/15:1(11Z)) + CDP-DG(15:1(11Z)/20:1(13Z)) => CL(14:1(11Z)/15:1(11Z)/15:1(11Z)/20:1(13Z)) + Cytidine monophosphate + Hydrogen Ion
PG(14:1(11Z)/15:1(11Z)) + CDP-DG(15:1(11Z)/22:0) => CL(14:1(11Z)/15:1(11Z)/15:1(11Z)/22:0) + Cytidine monophosphate + Hydrogen Ion
PG(14:1(11Z)/15:1(11Z)) + CDP-DG(15:1(11Z)/22:1(11Z)) => CL(14:1(11Z)/15:1(11Z)/15:1(11Z)/22:1(11Z)) + Cytidine monophosphate + Hydrogen Ion
PG(14:1(11Z)/15:1(11Z)) + CDP-DG(15:1(11Z)/22:1(9Z)) => CL(14:1(11Z)/15:1(11Z)/15:1(11Z)/22:1(9Z)) + Cytidine monophosphate + Hydrogen Ion
PG(14:1(11Z)/15:1(11Z)) + CDP-DG(15:1(11Z)/24:0) => CL(14:1(11Z)/15:1(11Z)/15:1(11Z)/24:0) + Cytidine monophosphate + Hydrogen Ion
PG(14:1(11Z)/15:1(11Z)) + CDP-DG(15:1(11Z)/24:1(11Z)) => CL(14:1(11Z)/15:1(11Z)/15:1(11Z)/24:1(11Z)) + Cytidine monophosphate + Hydrogen Ion
PG(14:1(11Z)/15:1(11Z)) + CDP-DG(15:1(11Z)/24:1(9Z)) => CL(14:1(11Z)/15:1(11Z)/15:1(11Z)/24:1(9Z)) + Cytidine monophosphate + Hydrogen Ion
PG(14:1(11Z)/15:1(11Z)) + CDP-DG(15:1(11Z)/26:0) => CL(14:1(11Z)/15:1(11Z)/15:1(11Z)/26:0) + Cytidine monophosphate + Hydrogen Ion
PG(14:1(11Z)/15:1(11Z)) + CDP-DG(15:1(11Z)/26:1(11Z)) => CL(14:1(11Z)/15:1(11Z)/15:1(11Z)/26:1(11Z)) + Cytidine monophosphate + Hydrogen Ion
PG(14:1(11Z)/15:1(11Z)) + CDP-DG(15:1(11Z)/26:1(9Z)) => CL(14:1(11Z)/15:1(11Z)/15:1(11Z)/26:1(9Z)) + Cytidine monophosphate + Hydrogen Ion
PG(14:1(11Z)/15:1(11Z)) + CDP-DG(15:1(11Z)/28:0) => CL(14:1(11Z)/15:1(11Z)/15:1(11Z)/28:0) + Cytidine monophosphate + Hydrogen Ion
PG(14:1(11Z)/15:1(11Z)) + CDP-DG(15:1(11Z)/28:1(11Z)) => CL(14:1(11Z)/15:1(11Z)/15:1(11Z)/28:1(11Z)) + Cytidine monophosphate + Hydrogen Ion
PG(14:1(11Z)/15:1(11Z)) + CDP-DG(15:1(11Z)/28:1(9Z)) => CL(14:1(11Z)/15:1(11Z)/15:1(11Z)/28:1(9Z)) + Cytidine monophosphate + Hydrogen Ion
PG(14:1(11Z)/15:1(11Z)) + CDP-DG(15:1(9Z)/16:0) => CL(14:1(11Z)/15:1(11Z)/15:1(9Z)/16:0) + Cytidine monophosphate + Hydrogen Ion
PG(14:1(11Z)/15:1(11Z)) + CDP-DG(15:1(9Z)/16:1(11Z)) => CL(14:1(11Z)/15:1(11Z)/15:1(9Z)/16:1(11Z)) + Cytidine monophosphate + Hydrogen Ion
PG(14:1(11Z)/15:1(11Z)) + CDP-DG(15:1(9Z)/16:1(9Z)) => CL(14:1(11Z)/15:1(11Z)/15:1(9Z)/16:1(9Z)) + Cytidine monophosphate + Hydrogen Ion
PG(14:1(11Z)/15:1(11Z)) + CDP-DG(15:1(9Z)/18:0) => CL(14:1(11Z)/15:1(11Z)/15:1(9Z)/18:0) + Cytidine monophosphate + Hydrogen Ion
PG(14:1(11Z)/15:1(11Z)) + CDP-DG(15:1(9Z)/18:1(11Z)) => CL(14:1(11Z)/15:1(11Z)/15:1(9Z)/18:1(11Z)) + Cytidine monophosphate + Hydrogen Ion
PG(14:1(11Z)/15:1(11Z)) + CDP-DG(15:1(9Z)/18:1(9Z)) => CL(14:1(11Z)/15:1(11Z)/15:1(9Z)/18:1(9Z)) + Cytidine monophosphate + Hydrogen Ion
PG(14:1(11Z)/15:1(11Z)) + CDP-DG(15:1(9Z)/20:0) => CL(14:1(11Z)/15:1(11Z)/15:1(9Z)/20:0) + Cytidine monophosphate + Hydrogen Ion
PG(14:1(11Z)/15:1(11Z)) + CDP-DG(15:1(9Z)/20:1(11Z)) => CL(14:1(11Z)/15:1(11Z)/15:1(9Z)/20:1(11Z)) + Cytidine monophosphate + Hydrogen Ion
PG(14:1(11Z)/15:1(11Z)) + CDP-DG(15:1(9Z)/20:1(13Z)) => CL(14:1(11Z)/15:1(11Z)/15:1(9Z)/20:1(13Z)) + Cytidine monophosphate + Hydrogen Ion
PG(14:1(11Z)/15:1(11Z)) + CDP-DG(15:1(9Z)/22:0) => CL(14:1(11Z)/15:1(11Z)/15:1(9Z)/22:0) + Cytidine monophosphate + Hydrogen Ion
PG(14:1(11Z)/15:1(11Z)) + CDP-DG(15:1(9Z)/22:1(11Z)) => CL(14:1(11Z)/15:1(11Z)/15:1(9Z)/22:1(11Z)) + Cytidine monophosphate + Hydrogen Ion
PG(14:1(11Z)/15:1(11Z)) + CDP-DG(15:1(9Z)/22:1(9Z)) => CL(14:1(11Z)/15:1(11Z)/15:1(9Z)/22:1(9Z)) + Cytidine monophosphate + Hydrogen Ion
PG(14:1(11Z)/15:1(11Z)) + CDP-DG(15:1(9Z)/24:0) => CL(14:1(11Z)/15:1(11Z)/15:1(9Z)/24:0) + Cytidine monophosphate + Hydrogen Ion
PG(14:1(11Z)/15:1(11Z)) + CDP-DG(15:1(9Z)/24:1(11Z)) => CL(14:1(11Z)/15:1(11Z)/15:1(9Z)/24:1(11Z)) + Cytidine monophosphate + Hydrogen Ion
PG(14:1(11Z)/15:1(11Z)) + CDP-DG(15:1(9Z)/24:1(9Z)) => CL(14:1(11Z)/15:1(11Z)/15:1(9Z)/24:1(9Z)) + Cytidine monophosphate + Hydrogen Ion
PG(14:1(11Z)/15:1(11Z)) + CDP-DG(15:1(9Z)/26:0) => CL(14:1(11Z)/15:1(11Z)/15:1(9Z)/26:0) + Cytidine monophosphate + Hydrogen Ion
PG(14:1(11Z)/15:1(11Z)) + CDP-DG(15:1(9Z)/26:1(11Z)) => CL(14:1(11Z)/15:1(11Z)/15:1(9Z)/26:1(11Z)) + Cytidine monophosphate + Hydrogen Ion
PG(14:1(11Z)/15:1(11Z)) + CDP-DG(15:1(9Z)/26:1(9Z)) => CL(14:1(11Z)/15:1(11Z)/15:1(9Z)/26:1(9Z)) + Cytidine monophosphate + Hydrogen Ion
PG(14:1(11Z)/15:1(11Z)) + CDP-DG(15:1(9Z)/28:0) => CL(14:1(11Z)/15:1(11Z)/15:1(9Z)/28:0) + Cytidine monophosphate + Hydrogen Ion
PG(14:1(11Z)/15:1(11Z)) + CDP-DG(15:1(9Z)/28:1(11Z)) => CL(14:1(11Z)/15:1(11Z)/15:1(9Z)/28:1(11Z)) + Cytidine monophosphate + Hydrogen Ion
PG(14:1(11Z)/15:1(11Z)) + CDP-DG(15:1(9Z)/28:1(9Z)) => CL(14:1(11Z)/15:1(11Z)/15:1(9Z)/28:1(9Z)) + Cytidine monophosphate + Hydrogen Ion
PG(14:1(11Z)/15:1(11Z)) + CDP-DG(16:0/23:1(11Z)) => CL(14:1(11Z)/15:1(11Z)/16:0/23:1(11Z)) + Cytidine monophosphate + Hydrogen Ion
PG(14:1(11Z)/15:1(11Z)) + CDP-DG(16:0/23:1(9Z)) => CL(14:1(11Z)/15:1(11Z)/16:0/23:1(9Z)) + Cytidine monophosphate + Hydrogen Ion
PG(14:1(11Z)/15:1(11Z)) + CDP-DG(16:0/25:0) => CL(14:1(11Z)/15:1(11Z)/16:0/25:0) + Cytidine monophosphate + Hydrogen Ion
PG(14:1(11Z)/15:1(11Z)) + CDP-DG(16:0/25:1(11Z)) => CL(14:1(11Z)/15:1(11Z)/16:0/25:1(11Z)) + Cytidine monophosphate + Hydrogen Ion
PG(14:1(11Z)/15:1(11Z)) + CDP-DG(16:0/25:1(9Z)) => CL(14:1(11Z)/15:1(11Z)/16:0/25:1(9Z)) + Cytidine monophosphate + Hydrogen Ion
PG(14:1(11Z)/15:1(11Z)) + CDP-DG(16:0/27:0) => CL(14:1(11Z)/15:1(11Z)/16:0/27:0) + Cytidine monophosphate + Hydrogen Ion
PG(14:1(11Z)/15:1(11Z)) + CDP-DG(16:0/27:1(11Z)) => CL(14:1(11Z)/15:1(11Z)/16:0/27:1(11Z)) + Cytidine monophosphate + Hydrogen Ion
PG(14:1(11Z)/15:1(11Z)) + CDP-DG(16:0/27:1(9Z)) => CL(14:1(11Z)/15:1(11Z)/16:0/27:1(9Z)) + Cytidine monophosphate + Hydrogen Ion
PG(14:1(11Z)/15:1(11Z)) + CDP-DG(16:1(11Z)/23:1(11Z)) => CL(14:1(11Z)/15:1(11Z)/16:1(11Z)/23:1(11Z)) + Cytidine monophosphate + Hydrogen Ion
PG(14:1(11Z)/15:1(11Z)) + CDP-DG(16:1(11Z)/23:1(9Z)) => CL(14:1(11Z)/15:1(11Z)/16:1(11Z)/23:1(9Z)) + Cytidine monophosphate + Hydrogen Ion
PG(14:1(11Z)/15:1(11Z)) + CDP-DG(16:1(11Z)/25:0) => CL(14:1(11Z)/15:1(11Z)/16:1(11Z)/25:0) + Cytidine monophosphate + Hydrogen Ion
PG(14:1(11Z)/15:1(11Z)) + CDP-DG(16:1(11Z)/25:1(11Z)) => CL(14:1(11Z)/15:1(11Z)/16:1(11Z)/25:1(11Z)) + Cytidine monophosphate + Hydrogen Ion
PG(14:1(11Z)/15:1(11Z)) + CDP-DG(16:1(11Z)/25:1(9Z)) => CL(14:1(11Z)/15:1(11Z)/16:1(11Z)/25:1(9Z)) + Cytidine monophosphate + Hydrogen Ion
PG(14:1(11Z)/15:1(11Z)) + CDP-DG(16:1(11Z)/27:0) => CL(14:1(11Z)/15:1(11Z)/16:1(11Z)/27:0) + Cytidine monophosphate + Hydrogen Ion
PG(14:1(11Z)/15:1(11Z)) + CDP-DG(16:1(11Z)/27:1(11Z)) => CL(14:1(11Z)/15:1(11Z)/16:1(11Z)/27:1(11Z)) + Cytidine monophosphate + Hydrogen Ion
PG(14:1(11Z)/15:1(11Z)) + CDP-DG(16:1(11Z)/27:1(9Z)) => CL(14:1(11Z)/15:1(11Z)/16:1(11Z)/27:1(9Z)) + Cytidine monophosphate + Hydrogen Ion
PG(14:1(11Z)/15:1(11Z)) + CDP-DG(16:1(9Z)/23:1(11Z)) => CL(14:1(11Z)/15:1(11Z)/16:1(9Z)/23:1(11Z)) + Cytidine monophosphate + Hydrogen Ion
PG(14:1(11Z)/15:1(11Z)) + CDP-DG(16:1(9Z)/23:1(9Z)) => CL(14:1(11Z)/15:1(11Z)/16:1(9Z)/23:1(9Z)) + Cytidine monophosphate + Hydrogen Ion
PG(14:1(11Z)/15:1(11Z)) + CDP-DG(16:1(9Z)/25:0) => CL(14:1(11Z)/15:1(11Z)/16:1(9Z)/25:0) + Cytidine monophosphate + Hydrogen Ion
PG(14:1(11Z)/15:1(11Z)) + CDP-DG(16:1(9Z)/25:1(11Z)) => CL(14:1(11Z)/15:1(11Z)/16:1(9Z)/25:1(11Z)) + Cytidine monophosphate + Hydrogen Ion
PG(14:1(11Z)/15:1(11Z)) + CDP-DG(16:1(9Z)/25:1(9Z)) => CL(14:1(11Z)/15:1(11Z)/16:1(9Z)/25:1(9Z)) + Cytidine monophosphate + Hydrogen Ion
PG(14:1(11Z)/15:1(11Z)) + CDP-DG(16:1(9Z)/27:0) => CL(14:1(11Z)/15:1(11Z)/16:1(9Z)/27:0) + Cytidine monophosphate + Hydrogen Ion
PG(14:1(11Z)/15:1(11Z)) + CDP-DG(16:1(9Z)/27:1(11Z)) => CL(14:1(11Z)/15:1(11Z)/16:1(9Z)/27:1(11Z)) + Cytidine monophosphate + Hydrogen Ion
PG(14:1(11Z)/15:1(11Z)) + CDP-DG(16:1(9Z)/27:1(9Z)) => CL(14:1(11Z)/15:1(11Z)/16:1(9Z)/27:1(9Z)) + Cytidine monophosphate + Hydrogen Ion
PG(14:1(11Z)/15:1(11Z)) + CDP-DG(18:0/23:1(11Z)) => CL(14:1(11Z)/15:1(11Z)/18:0/23:1(11Z)) + Cytidine monophosphate + Hydrogen Ion
PG(14:1(11Z)/15:1(11Z)) + CDP-DG(18:0/23:1(9Z)) => CL(14:1(11Z)/15:1(11Z)/18:0/23:1(9Z)) + Cytidine monophosphate + Hydrogen Ion
PG(14:1(11Z)/15:1(11Z)) + CDP-DG(18:0/25:0) => CL(14:1(11Z)/15:1(11Z)/18:0/25:0) + Cytidine monophosphate + Hydrogen Ion
PG(14:1(11Z)/15:1(11Z)) + CDP-DG(18:0/25:1(11Z)) => CL(14:1(11Z)/15:1(11Z)/18:0/25:1(11Z)) + Cytidine monophosphate + Hydrogen Ion
PG(14:1(11Z)/15:1(11Z)) + CDP-DG(18:0/25:1(9Z)) => CL(14:1(11Z)/15:1(11Z)/18:0/25:1(9Z)) + Cytidine monophosphate + Hydrogen Ion
PG(14:1(11Z)/15:1(11Z)) + CDP-DG(18:1(11Z)/23:1(11Z)) => CL(14:1(11Z)/15:1(11Z)/18:1(11Z)/23:1(11Z)) + Cytidine monophosphate + Hydrogen Ion
PG(14:1(11Z)/15:1(11Z)) + CDP-DG(18:1(11Z)/23:1(9Z)) => CL(14:1(11Z)/15:1(11Z)/18:1(11Z)/23:1(9Z)) + Cytidine monophosphate + Hydrogen Ion
PG(14:1(11Z)/15:1(11Z)) + CDP-DG(18:1(11Z)/25:0) => CL(14:1(11Z)/15:1(11Z)/18:1(11Z)/25:0) + Cytidine monophosphate + Hydrogen Ion
PG(14:1(11Z)/15:1(11Z)) + CDP-DG(18:1(11Z)/25:1(11Z)) => CL(14:1(11Z)/15:1(11Z)/18:1(11Z)/25:1(11Z)) + Cytidine monophosphate + Hydrogen Ion
PG(14:1(11Z)/15:1(11Z)) + CDP-DG(18:1(11Z)/25:1(9Z)) => CL(14:1(11Z)/15:1(11Z)/18:1(11Z)/25:1(9Z)) + Cytidine monophosphate + Hydrogen Ion
PG(14:1(11Z)/15:1(11Z)) + CDP-DG(18:1(9Z)/23:1(11Z)) => CL(14:1(11Z)/15:1(11Z)/18:1(9Z)/23:1(11Z)) + Cytidine monophosphate + Hydrogen Ion
PG(14:1(11Z)/15:1(11Z)) + CDP-DG(18:1(9Z)/23:1(9Z)) => CL(14:1(11Z)/15:1(11Z)/18:1(9Z)/23:1(9Z)) + Cytidine monophosphate + Hydrogen Ion
PG(14:1(11Z)/15:1(11Z)) + CDP-DG(18:1(9Z)/25:0) => CL(14:1(11Z)/15:1(11Z)/18:1(9Z)/25:0) + Cytidine monophosphate + Hydrogen Ion
PG(14:1(11Z)/15:1(11Z)) + CDP-DG(18:1(9Z)/25:1(11Z)) => CL(14:1(11Z)/15:1(11Z)/18:1(9Z)/25:1(11Z)) + Cytidine monophosphate + Hydrogen Ion
PG(14:1(11Z)/15:1(11Z)) + CDP-DG(18:1(9Z)/25:1(9Z)) => CL(14:1(11Z)/15:1(11Z)/18:1(9Z)/25:1(9Z)) + Cytidine monophosphate + Hydrogen Ion
PG(14:1(11Z)/15:1(11Z)) + CDP-DG(20:0/23:1(11Z)) => CL(14:1(11Z)/15:1(11Z)/20:0/23:1(11Z)) + Cytidine monophosphate + Hydrogen Ion
PG(14:1(11Z)/15:1(11Z)) + CDP-DG(20:0/23:1(9Z)) => CL(14:1(11Z)/15:1(11Z)/20:0/23:1(9Z)) + Cytidine monophosphate + Hydrogen Ion
PG(14:1(11Z)/15:1(11Z)) + CDP-DG(20:1(11Z)/23:1(11Z)) => CL(14:1(11Z)/15:1(11Z)/20:1(11Z)/23:1(11Z)) + Cytidine monophosphate + Hydrogen Ion
PG(14:1(11Z)/15:1(11Z)) + CDP-DG(20:1(11Z)/23:1(9Z)) => CL(14:1(11Z)/15:1(11Z)/20:1(11Z)/23:1(9Z)) + Cytidine monophosphate + Hydrogen Ion
PG(14:1(11Z)/15:1(11Z)) + CDP-DG(20:1(13Z)/23:1(11Z)) => CL(14:1(11Z)/15:1(11Z)/20:1(13Z)/23:1(11Z)) + Cytidine monophosphate + Hydrogen Ion
PG(14:1(11Z)/15:1(11Z)) + CDP-DG(20:1(13Z)/23:1(9Z)) => CL(14:1(11Z)/15:1(11Z)/20:1(13Z)/23:1(9Z)) + Cytidine monophosphate + Hydrogen Ion
PG(14:1(11Z)/15:1(9Z)) + CDP-DG(15:1(11Z)/16:0) => CL(14:1(11Z)/15:1(9Z)/15:1(11Z)/16:0) + Cytidine monophosphate + Hydrogen Ion
PG(14:1(11Z)/15:1(9Z)) + CDP-DG(15:1(11Z)/16:1(11Z)) => CL(14:1(11Z)/15:1(9Z)/15:1(11Z)/16:1(11Z)) + Cytidine monophosphate + Hydrogen Ion
PG(14:1(11Z)/15:1(9Z)) + CDP-DG(15:1(11Z)/16:1(9Z)) => CL(14:1(11Z)/15:1(9Z)/15:1(11Z)/16:1(9Z)) + Cytidine monophosphate + Hydrogen Ion
PG(14:1(11Z)/15:1(9Z)) + CDP-DG(15:1(11Z)/18:0) => CL(14:1(11Z)/15:1(9Z)/15:1(11Z)/18:0) + Cytidine monophosphate + Hydrogen Ion
PG(14:1(11Z)/15:1(9Z)) + CDP-DG(15:1(11Z)/18:1(11Z)) => CL(14:1(11Z)/15:1(9Z)/15:1(11Z)/18:1(11Z)) + Cytidine monophosphate + Hydrogen Ion
PG(14:1(11Z)/15:1(9Z)) + CDP-DG(15:1(11Z)/18:1(9Z)) => CL(14:1(11Z)/15:1(9Z)/15:1(11Z)/18:1(9Z)) + Cytidine monophosphate + Hydrogen Ion
PG(14:1(11Z)/15:1(9Z)) + CDP-DG(15:1(11Z)/20:0) => CL(14:1(11Z)/15:1(9Z)/15:1(11Z)/20:0) + Cytidine monophosphate + Hydrogen Ion
PG(14:1(11Z)/15:1(9Z)) + CDP-DG(15:1(11Z)/20:1(11Z)) => CL(14:1(11Z)/15:1(9Z)/15:1(11Z)/20:1(11Z)) + Cytidine monophosphate + Hydrogen Ion